Terpenoid backbone biosynthesis in Neisseria meningitidis
Subsystem of 487.3172 (emmamglass/ProbioticsAndWomensHealth), a genome-scale metabolic model of Neisseria meningitidis. It holds 12 reactions and 9 genes.
The model file names no subsystems; reactions are grouped by the subsystem or pathway that their identifiers have in BiGG, VMH, KEGG or MetaCyc, so a group may be only a fragment of its pathway.
The model names genes by KEGG entries, such as nms:NMBM01240355_1250. These are probably homologs, not this organism's own genes.

1. (E)-4-hydroxy-3-methylbut-2-en-1-yl-diphosphate:oxidized ferredoxin, EC 1.17.7.1
   2-C-methyl-D-erythritol2-4-cyclodiphosphate + 2 H+ + 2 Reducedferredoxin <-> H2O + 1-Hydroxy-2-methyl-2-butenyl 4-diphosphate + 2 Oxidizedferredoxin  (cytosol)
   Genes: nms:NMBM01240355_1250

2. (E)-4-hydroxy-3-methylbut-2-en-1-yl diphosphate reductase, EC 1.17.1.2
   1-Hydroxy-2-methyl-2-butenyl 4-diphosphate + NADH + H+ -> DMAPP + H2O + NAD  (cytosol)
   Genes: nmm:NMBM01240149_0355 or sth:STH1670

3. (2E,6E)-farnesyl diphosphate synthetase, EC 2.5.1.1
   Isopentenyldiphosphate + DMAPP -> PPi + H+ + Geranyldiphosphate  (cytosol)
   Genes: nmi:NMO_1777

4. (2E,6E)-farnesyl diphosphate synthase, EC 2.5.1.10
   Geranyldiphosphate + Isopentenyldiphosphate -> PPi + H+ + Farnesyldiphosphate  (cytosol)
   Genes: nmi:NMO_1777

5. (2E,6E)-Farnesyl-Diphosphate:Isopentenyl-Diphosphate Farnesyltranstransferase (Adding 5 Isopentenyl Units), EC 2.5.1.90
   Farnesyldiphosphate + 5 Isopentenyldiphosphate -> 5 PPi + 5 H+ + Farnesylfarnesylgeraniol  (cytosol)
   Genes: nme:NMB0326

6. (E)-4-hydroxy-3-methylbut-2-en-1-yl diphosphate reductase, EC 1.17.1.2
   NADPH + H+ + 1-Hydroxy-2-methyl-2-butenyl 4-diphosphate -> Isopentenyldiphosphate + H2O + NADP  (cytosol)
   Genes: nmm:NMBM01240149_0355 or sth:STH1670

7. Di-Trans,Poly-Cis-Decaprenyl-Diphosphate:Isopentenyl-Diphosphate, EC 2.5.1.31
   trans,trans,cis-Geranylgeranyl diphosphate + 7 Isopentenyldiphosphate -> Bactoprenyl diphosphate + 7 PPi + 7 H+  (cytosol)
   Genes: nme:NMB0186

8. Isopentenyl Phosphate Kinase, EC 2.7.4.-, 2.7.4.26
   ATP + H+ + Isopentenyl phosphate <-> ADP + Isopentenyldiphosphate  (cytosol)

9. 2-C-methyl-D-erythritol 2,4-cyclodiphosphate synthase, EC 4.6.1.12
   CMP + 2-C-methyl-D-erythritol2-4-cyclodiphosphate -> 2-phospho-4--cytidine5-diphospho-2-C-methyl-D-erythritol  (cytosol)
   Genes: nme:NMB1512

10. Cdp-Me Kinase, EC 2.7.1.148
   4--cytidine5-diphospho-2-C-methyl-D-erythritol + ATP <-> ADP + H+ + 2-phospho-4--cytidine5-diphospho-2-C-methyl-D-erythritol  (cytosol)
   Genes: nmn:NMCC_0833

11. 1-Deoxy-D-xylulose-5-phosphate isomeroreductase, EC 1.1.1.267
   2-C-methyl-D-erythritol4-phosphate + NADP <-> NADPH + H+ + 1-deoxy-D-xylulose5-phosphate  (cytosol)
   Genes: nmc:NMC0175

12. Hydroxymethylglutaryl-Coa Reductase, EC 1.1.1.88
   2 NAD + CoA + Mevalonic acid <-> 2 NADH + 2 H+ + HMG-CoA  (cytosol)